MegaModel for ASV00325;seqs=72251;samples=398 from 1 members (ModelSEED/MicrobiomeNotebooks): Transport, Outer Membrane
Organism: an organism or community that the file does not name
8 reactions.
The model file names no subsystems; reactions are grouped by the subsystem or pathway that their identifiers have in BiGG, VMH, KEGG or MetaCyc, so a group may be only a fragment of its pathway.

- Adenosine [extracellular space] ⇌ Adenosine [periplasm]. Adenosine diffusion extracellular to periplasm, no gene assigned.
- benzoate [extracellular space] ⇌ benzoate [periplasm]. benzoate diffusion extracellular to periplasm, no gene assigned.
- chromate [extracellular space] ⇌ chromate [periplasm]. chromate diffusion extracellular to periplasm, no gene assigned.
- Deoxycytidine [extracellular space] ⇌ Deoxycytidine [periplasm]. Deoxycytidine diffusion extracellular to periplasm, no gene assigned.
- Deoxyuridine [extracellular space] ⇌ Deoxyuridine [periplasm]. Deoxyuridine diffusion extracellular to periplasm, no gene assigned.
- Guanine [extracellular space] ⇌ Guanine [periplasm]. Guanine diffusion extracellular to periplasm, no gene assigned.
- Inosine [extracellular space] ⇌ Inosine [periplasm]. Inosine diffusion extracellular to periplasm, no gene assigned.
- Uridine [extracellular space] ⇌ Uridine [periplasm]. Uridine diffusion extracellular to periplasm, no gene assigned.